A KEGG organism pathway
Organism: Sneathiella marina (Prokaryotes > Bacteria > Alphaproteobacteria > Sneathiella) (part 2 of 8)
Derived from the reference map by orthology, which does not show that the pathway is active here.

Reaction sequence 6
(8) L-Histidinol phosphate <=> L-Histidinol. L-Histidinol phosphate + H2O <=> L-Histidinol + Orthophosphate (R03013, EC 3.1.3.15). Catalysed by histidinol-phosphatase: hisN (NBZ79_01955), hisN (NBZ79_08425).
(9) L-Histidinol <=> L-Histidinal. L-Histidinol + NAD+ <=> L-Histidinal + NADH + H+ (R03012, EC 1.1.1.23). Catalysed by histidinol dehydrogenase: hisD (NBZ79_03540).
(10) L-Histidinal <=> L-Histidine. L-Histidinal + H2O + NAD+ <=> L-Histidine + NADH + H+ (R01163, EC 1.1.1.23). Catalysed by histidinol dehydrogenase: hisD.

Reaction sequence 7
(1) L-Aspartate <=> 4-Phospho-L-aspartate. ATP + L-Aspartate <=> ADP + 4-Phospho-L-aspartate (R00480, EC 2.7.2.4). Catalysed by aspartate kinase: NBZ79_16190.
(2) 4-Phospho-L-aspartate <=> L-Aspartate 4-semialdehyde. L-Aspartate 4-semialdehyde + Orthophosphate + NADP+ <=> 4-Phospho-L-aspartate + NADPH + H+ (R02291, EC 1.2.1.11). Catalysed by aspartate-semialdehyde dehydrogenase: NBZ79_01550.
(3) L-Aspartate 4-semialdehyde <=> (2S,4S)-4-Hydroxy-2,3,4,5-tetrahydrodipicolinate. L-Aspartate 4-semialdehyde + Pyruvate <=> (2S,4S)-4-Hydroxy-2,3,4,5-tetrahydrodipicolinate + H2O (R10147, EC 4.3.3.7). Catalysed by 4-hydroxy-tetrahydrodipicolinate synthase: NBZ79_03380, dapA (NBZ79_11600), NBZ79_17320.
(4) (2S,4S)-4-Hydroxy-2,3,4,5-tetrahydrodipicolinate <=> 2,3,4,5-Tetrahydrodipicolinate. 2,3,4,5-Tetrahydrodipicolinate + NAD+ + H2O <=> (2S,4S)-4-Hydroxy-2,3,4,5-tetrahydrodipicolinate + NADH + H+ (R04198, EC 1.17.1.8). Catalysed by 4-hydroxy-tetrahydrodipicolinate reductase: dapB (NBZ79_18485). Alternatively: 2,3,4,5-Tetrahydrodipicolinate + NADP+ + H2O <=> (2S,4S)-4-Hydroxy-2,3,4,5-tetrahydrodipicolinate + NADPH + H+ (R04199, EC 1.17.1.8). Catalysed by 4-hydroxy-tetrahydrodipicolinate reductase: dapB.
(5) 2,3,4,5-Tetrahydrodipicolinate <=> N-Succinyl-2-L-amino-6-oxoheptanedioate. Succinyl-CoA + 2,3,4,5-Tetrahydrodipicolinate + H2O <=> CoA + N-Succinyl-2-L-amino-6-oxoheptanedioate (R04365, EC 2.3.1.117). Catalysed by 2,3,4,5-tetrahydropyridine-2,6-dicarboxylate N-succinyltransferase: dapD (NBZ79_02045).
(6) N-Succinyl-2-L-amino-6-oxoheptanedioate <=> N-Succinyl-LL-2,6-diaminoheptanedioate. N-Succinyl-LL-2,6-diaminoheptanedioate + 2-Oxoglutarate <=> N-Succinyl-2-L-amino-6-oxoheptanedioate + L-Glutamate (R04475, EC 2.6.1.17). Catalysed by acetylornithine/N-succinyldiaminopimelate aminotransferase: NBZ79_17830; N-succinyldiaminopimelate aminotransferase: NBZ79_10710.
(7) N-Succinyl-LL-2,6-diaminoheptanedioate <=> LL-2,6-Diaminoheptanedioate. N-Succinyl-LL-2,6-diaminoheptanedioate + H2O <=> Succinate + LL-2,6-Diaminoheptanedioate (R02734, EC 3.5.1.18). Catalysed by succinyl-diaminopimelate desuccinylase: dapE (NBZ79_02035).
(8) LL-2,6-Diaminoheptanedioate <=> meso-2,6-Diaminoheptanedioate (R02735, EC 5.1.1.7). Catalysed by diaminopimelate epimerase: dapF (NBZ79_01505).
(9) meso-2,6-Diaminoheptanedioate <=> L-Lysine. meso-2,6-Diaminoheptanedioate <=> L-Lysine + CO2 (R00451, EC 4.1.1.20). Catalysed by diaminopimelate decarboxylase: lysA (NBZ79_18370).

Reaction sequence 8
(1) Cob(II)yrinate a,c diamide <=> Adenosyl cobyrinate a,c diamide. 2 ATP + 2 Cob(II)yrinate a,c diamide + [Reduced NADPH---hemoprotein reductase] <=> 2 Triphosphate + 2 Adenosyl cobyrinate a,c diamide + [Oxidized NADPH---hemoprotein reductase] (R12184, EC 2.5.1.17). Catalysed by cob(I)alamin adenosyltransferase: NBZ79_17870; cob(I)alamin adenosyltransferase: cobO (NBZ79_04845).
(2) Adenosyl cobyrinate a,c diamide <=> Adenosyl cobyrinate hexaamide. Adenosyl cobyrinate a,c diamide + 4 L-Glutamine + 4 ATP + 4 H2O <=> Adenosyl cobyrinate hexaamide + 4 L-Glutamate + 4 Orthophosphate + 4 ADP (R05225, EC 6.3.5.10). Catalysed by adenosylcobyric acid synthase: NBZ79_04840.
(3) Adenosyl cobyrinate hexaamide <=> Adenosyl cobinamide. ATP + Adenosyl cobyrinate hexaamide + (R)-1-Aminopropan-2-ol <=> ADP + Orthophosphate + Adenosyl cobinamide (R07302, EC 6.3.1.10). Catalysed by cobalamin biosynthesis protein CobC: cobD (NBZ79_04860); adenosylcobinamide-phosphate synthase: cbiB (NBZ79_04835).
(4) Adenosyl cobinamide <=> Adenosyl cobinamide phosphate. Adenosyl cobinamide + ATP <=> Adenosyl cobinamide phosphate + ADP (R05221, EC 2.7.1.156). Catalysed by adenosylcobinamide kinase / adenosylcobinamide-phosphate guanylyltransferase: cobU (NBZ79_04780). Alternatively: Adenosyl cobinamide + GTP <=> Adenosyl cobinamide phosphate + GDP (R06558, EC 2.7.1.156). Catalysed by adenosylcobinamide kinase / adenosylcobinamide-phosphate guanylyltransferase: cobU.
  Alternative to steps 3-4: Adenosyl cobyrinate hexaamide <=> Adenosyl cobinamide phosphate. Adenosyl cobyrinate hexaamide + D-1-Aminopropan-2-ol O-phosphate + ATP <=> Adenosyl cobinamide phosphate + ADP + Orthophosphate (R06529, EC 6.3.1.10). Catalysed by cobalamin biosynthesis protein CobC: cobD; adenosylcobinamide-phosphate synthase: cbiB.
(5) Adenosyl cobinamide phosphate <=> Adenosine-GDP-cobinamide. Adenosyl cobinamide phosphate + GTP <=> Adenosine-GDP-cobinamide + Diphosphate (R05222, EC 2.7.7.62). Catalysed by adenosylcobinamide kinase / adenosylcobinamide-phosphate guanylyltransferase: cobU.
(6) New starting compound: Dimethylbenzimidazole <=> N1-(5-Phospho-alpha-D-ribosyl)-5,6-dimethylbenzimidazole. Nicotinate D-ribonucleotide + Dimethylbenzimidazole <=> Nicotinate + N1-(5-Phospho-alpha-D-ribosyl)-5,6-dimethylbenzimidazole + H+ (R04148, EC 2.4.2.21). Catalysed by nicotinate-nucleotide--dimethylbenzimidazole phosphoribosyltransferase: cobT (NBZ79_16880).
(7) N1-(5-Phospho-alpha-D-ribosyl)-5,6-dimethylbenzimidazole <=> alpha-Ribazole. N1-(5-Phospho-alpha-D-ribosyl)-5,6-dimethylbenzimidazole + H2O <=> alpha-Ribazole + Orthophosphate (R04594, EC 3.1.3.73). Catalysed by alpha-ribazole phosphatase: NBZ79_12960.
(8) Adenosine-GDP-cobinamide + alpha-Ribazole <=> Cobamide coenzyme. Cobamide coenzyme + GMP <=> Adenosine-GDP-cobinamide + alpha-Ribazole (R05223, EC 2.7.8.26). Catalysed by adenosylcobinamide-GDP ribazoletransferase: NBZ79_04775.

Reaction sequence 9 (genes listed for only part of it)
(1) L-Aspartate <=> 4-Phospho-L-aspartate. Reaction R00480 (NBZ79_16190), as in step 1 of reaction sequence 7.
(2) 4-Phospho-L-aspartate <=> L-Aspartate 4-semialdehyde. Reaction R02291 (NBZ79_01550), as in step 2 of reaction sequence 7.
(3) L-Aspartate 4-semialdehyde <=> L-Homoserine. L-Homoserine + NAD+ <=> L-Aspartate 4-semialdehyde + NADH + H+ (R01773, EC 1.1.1.3). Catalysed by homoserine dehydrogenase: NBZ79_12685. Alternatively: L-Homoserine + NADP+ <=> L-Aspartate 4-semialdehyde + NADPH + H+ (R01775, EC 1.1.1.3). Catalysed by homoserine dehydrogenase: NBZ79_12685.
(4) L-Homoserine <=> O-Succinyl-L-homoserine. Succinyl-CoA + L-Homoserine <=> CoA + O-Succinyl-L-homoserine (R01777, EC 2.3.1.46). Catalysed by homoserine O-acetyltransferase/O-succinyltransferase: NBZ79_18155; homoserine O-succinyltransferase/O-acetyltransferase: NBZ79_17000.
(5) O-Succinyl-L-homoserine <=> L-Cystathionine. O-Succinyl-L-homoserine + L-Cysteine <=> L-Cystathionine + Succinate (R03260, EC 2.5.1.48). Catalysed by cystathionine gamma-synthase: NBZ79_13090.
(6) From the product of step 3: L-Homoserine <=> O-Phospho-L-homoserine. ATP + L-Homoserine <=> ADP + O-Phospho-L-homoserine (R01771, EC 2.7.1.39). Catalysed by homoserine kinase type II: NBZ79_04200.
(7) O-Phospho-L-homoserine <=> L-Cystathionine. Reaction R13363. No gene is listed for this step.
(8) L-Cystathionine <=> L-Homocysteine. L-Cystathionine + H2O <=> L-Homocysteine + Ammonia + Pyruvate (R01286, EC 4.4.1.13). Catalysed by cysteine-S-conjugate beta-lyase: metC (NBZ79_12275).
(9) L-Homocysteine <=> L-Methionine. 5-Methyltetrahydrofolate + L-Homocysteine <=> Tetrahydrofolate + L-Methionine (R00946, EC 2.1.1.13). Catalysed by 5-methyltetrahydrofolate--homocysteine methyltransferase: bmt (NBZ79_02435), metH (NBZ79_08225), NBZ79_08385.

Reaction sequence 10
(1) ADP <=> dADP. dADP + Thioredoxin disulfide + H2O <=> Thioredoxin + ADP (R02017, EC 1.17.4.1). Catalysed by ribonucleoside-diphosphate reductase alpha chain: NBZ79_07915, NBZ79_09780, NBZ79_18105; ribonucleoside-diphosphate reductase beta chain: NBZ79_07920.
(2) dADP <=> dATP. ATP + dADP <=> ADP + dATP (R01137, EC 2.7.4.6). Catalysed by nucleoside-diphosphate kinase: ndk (NBZ79_12385).
(3) New starting compound: GDP <=> dGDP. dGDP + Thioredoxin disulfide + H2O <=> GDP + Thioredoxin (R02019, EC 1.17.4.1). Catalysed by ribonucleoside-diphosphate reductase alpha chain: NBZ79_07915, NBZ79_09780, NBZ79_18105; ribonucleoside-diphosphate reductase beta chain: NBZ79_07920.
(4) dGDP <=> dGTP. ATP + dGDP <=> ADP + dGTP (R01857, EC 2.7.4.6). Catalysed by nucleoside-diphosphate kinase: ndk.
(5) New starting compound: CDP <=> dCDP. dCDP + Thioredoxin disulfide + H2O <=> Thioredoxin + CDP (R02024, EC 1.17.4.1). Catalysed by ribonucleoside-diphosphate reductase alpha chain: NBZ79_07915, NBZ79_09780, NBZ79_18105; ribonucleoside-diphosphate reductase beta chain: NBZ79_07920.
(6) dCDP <=> dCTP. ATP + dCDP <=> ADP + dCTP (R02326, EC 2.7.4.6). Catalysed by nucleoside-diphosphate kinase: ndk.
(7) New starting compound: UDP <=> dUDP. dUDP + Thioredoxin disulfide + H2O <=> Thioredoxin + UDP (R02018, EC 1.17.4.1). Catalysed by ribonucleoside-diphosphate reductase alpha chain: NBZ79_07915, NBZ79_09780, NBZ79_18105; ribonucleoside-diphosphate reductase beta chain: NBZ79_07920.
(8) dUDP <=> dUTP. ATP + dUDP <=> ADP + dUTP (R02331, EC 2.7.4.6). Catalysed by nucleoside-diphosphate kinase: ndk.

Reaction sequence 11
(1) Oxaloacetate <=> Phosphoenolpyruvate. ATP + Oxaloacetate <=> ADP + Phosphoenolpyruvate + CO2 (R00341, EC 4.1.1.49). Catalysed by phosphoenolpyruvate carboxykinase (ATP): NBZ79_19470.
(2) Phosphoenolpyruvate <=> 2-Phospho-D-glycerate. 2-Phospho-D-glycerate <=> Phosphoenolpyruvate + H2O (R00658, EC 4.2.1.11). Catalysed by enolase 1/2/3: eno (NBZ79_10355).
(3) 2-Phospho-D-glycerate <=> 3-Phospho-D-glycerate (R01518, EC 5.4.2.12). Catalysed by 2,3-bisphosphoglycerate-independent phosphoglycerate mutase: gpmI (NBZ79_01720).
(4) 3-Phospho-D-glycerate <=> 3-Phospho-D-glyceroyl phosphate. ATP + 3-Phospho-D-glycerate <=> ADP + 3-Phospho-D-glyceroyl phosphate (R01512, EC 2.7.2.3). Catalysed by phosphoglycerate kinase: NBZ79_06805.
(5) 3-Phospho-D-glyceroyl phosphate <=> D-Glyceraldehyde 3-phosphate. D-Glyceraldehyde 3-phosphate + Orthophosphate + NAD+ <=> 3-Phospho-D-glyceroyl phosphate + NADH + H+ (R01061, EC 1.2.1.12). Catalysed by glyceraldehyde 3-phosphate dehydrogenase (phosphorylating): gap (NBZ79_06810).
(6) D-Glyceraldehyde 3-phosphate <=> Glycerone phosphate (R01015, EC 5.3.1.1). Catalysed by triosephosphate isomerase (TIM): tpiA (NBZ79_10375).
(7) Glycerone phosphate + D-Glyceraldehyde 3-phosphate <=> D-Fructose 1,6-bisphosphate. D-Fructose 1,6-bisphosphate <=> Glycerone phosphate + D-Glyceraldehyde 3-phosphate (R01068, EC 4.1.2.13). Catalysed by fructose-bisphosphate aldolase, class I: NBZ79_06800; fructose-bisphosphate aldolase, class II: fbaA (NBZ79_17635).
(8) D-Fructose 1,6-bisphosphate <=> D-Fructose 6-phosphate. D-Fructose 1,6-bisphosphate + H2O <=> D-Fructose 6-phosphate + Orthophosphate (R00762, EC 3.1.3.11). Catalysed by fructose-1,6-bisphosphatase II / sedoheptulose-1,7-bisphosphatase: glpX (NBZ79_12680).

Reaction sequence 12
(1) Phosphoenolpyruvate + D-Erythrose 4-phosphate <=> 2-Dehydro-3-deoxy-D-arabino-heptonate 7-phosphate. Phosphoenolpyruvate + D-Erythrose 4-phosphate + H2O <=> 2-Dehydro-3-deoxy-D-arabino-heptonate 7-phosphate + Orthophosphate (R01826, EC 2.5.1.54). Catalysed by 3-deoxy-7-phosphoheptulonate synthase: NBZ79_09655.
(2) 2-Dehydro-3-deoxy-D-arabino-heptonate 7-phosphate <=> 3-Dehydroquinate. 2-Dehydro-3-deoxy-D-arabino-heptonate 7-phosphate <=> 3-Dehydroquinate + Orthophosphate (R03083, EC 4.2.3.4). Catalysed by 3-dehydroquinate synthase: aroB (NBZ79_03875).
(3) 3-Dehydroquinate <=> 3-Dehydroshikimate. 3-Dehydroquinate <=> 3-Dehydroshikimate + H2O (R03084, EC 4.2.1.10). Catalysed by 3-dehydroquinate dehydratase II: aroQ (NBZ79_09815).
(4) 3-Dehydroshikimate <=> Shikimate. Shikimate + NADP+ <=> 3-Dehydroshikimate + NADPH + H+ (R02413, EC 1.1.1.25). Catalysed by shikimate dehydrogenase: NBZ79_00180.
(5) Shikimate <=> Shikimate 3-phosphate. ATP + Shikimate <=> ADP + Shikimate 3-phosphate (R02412, EC 2.7.1.71). Catalysed by shikimate kinase: NBZ79_03880.
(6) Shikimate 3-phosphate <=> 5-O-(1-Carboxyvinyl)-3-phosphoshikimate. Phosphoenolpyruvate + Shikimate 3-phosphate <=> Orthophosphate + 5-O-(1-Carboxyvinyl)-3-phosphoshikimate (R03460, EC 2.5.1.19). Catalysed by 3-phosphoshikimate 1-carboxyvinyltransferase: aroA (NBZ79_00500).
(7) 5-O-(1-Carboxyvinyl)-3-phosphoshikimate <=> Chorismate. 5-O-(1-Carboxyvinyl)-3-phosphoshikimate <=> Chorismate + Orthophosphate (R01714, EC 4.2.3.5). Catalysed by chorismate synthase: aroC (NBZ79_08040).

Reaction sequence 13
(1) D-Fructose 6-phosphate <=> D-Glucosamine 6-phosphate. L-Glutamine + D-Fructose 6-phosphate <=> L-Glutamate + D-Glucosamine 6-phosphate (R00768, EC 2.6.1.16). Catalysed by glutamine---fructose-6-phosphate transaminase (isomerizing): glmS (NBZ79_09625).
(2) D-Glucosamine 6-phosphate <=> alpha-D-Glucosamine 1-phosphate. alpha-D-Glucosamine 1-phosphate <=> D-Glucosamine 6-phosphate (R02060, EC 5.4.2.10). Catalysed by phosphoglucosamine mutase: glmM (NBZ79_06915).
(3) alpha-D-Glucosamine 1-phosphate <=> N-Acetyl-alpha-D-glucosamine 1-phosphate. Acetyl-CoA + alpha-D-Glucosamine 1-phosphate <=> CoA + N-Acetyl-alpha-D-glucosamine 1-phosphate (R05332, EC 2.3.1.157). Catalysed by bifunctional UDP-N-acetylglucosamine pyrophosphorylase / glucosamine-1-phosphate N-acetyltransferase: glmU (NBZ79_09620).
(4) N-Acetyl-alpha-D-glucosamine 1-phosphate <=> UDP-N-acetyl-alpha-D-glucosamine. UTP + N-Acetyl-alpha-D-glucosamine 1-phosphate <=> Diphosphate + UDP-N-acetyl-alpha-D-glucosamine (R00416, EC 2.7.7.23). Catalysed by bifunctional UDP-N-acetylglucosamine pyrophosphorylase / glucosamine-1-phosphate N-acetyltransferase: glmU.
(5) UDP-N-acetyl-alpha-D-glucosamine <=> UDP-N-acetyl-3-(1-carboxyvinyl)-D-glucosamine. Phosphoenolpyruvate + UDP-N-acetyl-alpha-D-glucosamine <=> UDP-N-acetyl-3-(1-carboxyvinyl)-D-glucosamine + Orthophosphate (R00660, EC 2.5.1.7). Catalysed by UDP-N-acetylglucosamine 1-carboxyvinyltransferase: murA (NBZ79_03555).
(6) UDP-N-acetyl-3-(1-carboxyvinyl)-D-glucosamine <=> UDP-N-acetylmuramate. UDP-N-acetylmuramate + NAD+ <=> UDP-N-acetyl-3-(1-carboxyvinyl)-D-glucosamine + NADH + H+ (R03191, EC 1.3.1.98). Catalysed by UDP-N-acetylmuramate dehydrogenase: murB (NBZ79_14605). Alternatively: UDP-N-acetylmuramate + NADP+ <=> UDP-N-acetyl-3-(1-carboxyvinyl)-D-glucosamine + NADPH + H+ (R03192, EC 1.3.1.98). Catalysed by UDP-N-acetylmuramate dehydrogenase: murB.

Reaction sequence 14
(1) Chorismate <=> Anthranilate. Chorismate + Ammonia <=> Anthranilate + Pyruvate + H2O (R00985, EC 4.1.3.27). Catalysed by anthranilate synthase component I: trpE (NBZ79_10385); anthranilate synthase component II: NBZ79_10395. Alternatively: Chorismate + L-Glutamine <=> Anthranilate + Pyruvate + L-Glutamate (R00986, EC 4.1.3.27). Catalysed by anthranilate synthase component I: trpE; anthranilate synthase component II: NBZ79_10395.
(2) Anthranilate <=> N-(5-Phospho-D-ribosyl)anthranilate. N-(5-Phospho-D-ribosyl)anthranilate + Diphosphate <=> Anthranilate + 5-Phospho-alpha-D-ribose 1-diphosphate (R01073, EC 2.4.2.18). Catalysed by anthranilate phosphoribosyltransferase: trpD (NBZ79_10400).
(3) N-(5-Phospho-D-ribosyl)anthranilate <=> 1-(2-Carboxyphenylamino)-1-deoxy-D-ribulose 5-phosphate (R03509, EC 5.3.1.24). Catalysed by phosphoribosylanthranilate isomerase: NBZ79_00450.
(4) 1-(2-Carboxyphenylamino)-1-deoxy-D-ribulose 5-phosphate <=> Indoleglycerol phosphate. 1-(2-Carboxyphenylamino)-1-deoxy-D-ribulose 5-phosphate <=> Indoleglycerol phosphate + CO2 + H2O (R03508, EC 4.1.1.48). Catalysed by indole-3-glycerol phosphate synthase: trpC (NBZ79_10405).
(5) Indoleglycerol phosphate <=> L-Tryptophan. L-Serine + Indoleglycerol phosphate <=> L-Tryptophan + D-Glyceraldehyde 3-phosphate + H2O (R02722, EC 4.2.1.20). Catalysed by tryptophan synthase alpha chain: trpA (NBZ79_00440); tryptophan synthase beta chain: trpB (NBZ79_00445).

Reaction sequence 15
(1) L-Glutamate <=> N-Acetyl-L-glutamate. Acetyl-CoA + L-Glutamate <=> CoA + N-Acetyl-L-glutamate (R00259, EC 2.3.1.1). Catalysed by glutamate N-acetyltransferase / amino-acid N-acetyltransferase: argJ (NBZ79_16200).
(2) N-Acetyl-L-glutamate <=> N-Acetyl-L-glutamate 5-phosphate. ATP + N-Acetyl-L-glutamate <=> ADP + N-Acetyl-L-glutamate 5-phosphate (R02649, EC 2.7.2.8). Catalysed by acetylglutamate kinase: argB (NBZ79_02060).
(3) N-Acetyl-L-glutamate 5-phosphate <=> N-Acetyl-L-glutamate 5-semialdehyde. N-Acetyl-L-glutamate 5-semialdehyde + Orthophosphate + NADP+ <=> N-Acetyl-L-glutamate 5-phosphate + NADPH + H+ (R03443, EC 1.2.1.38). Catalysed by N-acetyl-gamma-glutamyl-phosphate reductase: argC (NBZ79_12725), argC (NBZ79_13030).
(4) N-Acetyl-L-glutamate 5-semialdehyde <=> N-Acetylornithine. N-Acetylornithine + 2-Oxoglutarate <=> N-Acetyl-L-glutamate 5-semialdehyde + L-Glutamate (R02283, EC 2.6.1.11). Catalysed by acetylornithine/N-succinyldiaminopimelate aminotransferase: NBZ79_17830.
(5) N-Acetylornithine <=> L-Ornithine. N-Acetylornithine + H2O <=> Acetate + L-Ornithine (R00669, EC 3.5.1.16). Catalysed by acetylornithine deacetylase: argE (NBZ79_08850). Alternatively: N-Acetylornithine + L-Glutamate <=> L-Ornithine + N-Acetyl-L-glutamate (R02282, EC 2.3.1.35). Catalysed by glutamate N-acetyltransferase / amino-acid N-acetyltransferase: argJ.

Reaction sequence 16
(1) Uracil <=> 5,6-Dihydrouracil. 5,6-Dihydrouracil + NAD+ <=> Uracil + NADH + H+ (R00977, EC 1.3.1.1). Catalysed by dihydropyrimidine dehydrogenase (NAD+) subunit PreT: NBZ79_09515; dihydropyrimidine dehydrogenase (NAD+) subunit PreA: preA (NBZ79_09520).
(2) 5,6-Dihydrouracil <=> 3-Ureidopropionate. 5,6-Dihydrouracil + H2O <=> 3-Ureidopropionate (R02269, EC 3.5.2.2). Catalysed by dihydropyrimidinase: hydA (NBZ79_09560).
(3) 3-Ureidopropionate <=> beta-Alanine. 3-Ureidopropionate + H2O <=> beta-Alanine + CO2 + Ammonia (R00905, EC 3.5.1.6). Catalysed by beta-ureidopropionase: NBZ79_09565; beta-ureidopropionase / N-carbamoyl-L-amino-acid hydrolase: NBZ79_09525, NBZ79_17755.
(4) New starting compound: Thymine <=> (R)-5,6-Dihydrothymine. (R)-5,6-Dihydrothymine + NAD+ <=> Thymine + NADH + H+ (R11026, EC 1.3.1.1). Catalysed by dihydropyrimidine dehydrogenase (NAD+) subunit PreT: NBZ79_09515; dihydropyrimidine dehydrogenase (NAD+) subunit PreA: preA.
(5) (R)-5,6-Dihydrothymine <=> (R)-3-Ureidoisobutyrate. (R)-5,6-Dihydrothymine + H2O <=> (R)-3-Ureidoisobutyrate (R03055, EC 3.5.2.2). Catalysed by dihydropyrimidinase: hydA.
(6) (R)-3-Ureidoisobutyrate <=> (R)-3-Amino-2-methylpropanoate. (R)-3-Ureidoisobutyrate + H2O <=> (R)-3-Amino-2-methylpropanoate + CO2 + Ammonia (R04666, EC 3.5.1.6). Catalysed by beta-ureidopropionase: NBZ79_09565; beta-ureidopropionase / N-carbamoyl-L-amino-acid hydrolase: NBZ79_09525, NBZ79_17755.

Reaction sequence 17
(1) L-Aspartate <=> Iminoaspartate. L-Aspartate + Oxygen <=> Iminoaspartate + Hydrogen peroxide (R00481, EC 1.4.3.16). Catalysed by L-aspartate oxidase: NBZ79_02925. Alternatively: L-Aspartate + NAD+ <=> Iminoaspartate + NADH + H+ (R07410, EC 1.4.1.29). Catalysed by iminosuccinate reductase: NBZ79_16010.
(2) Iminoaspartate <=> Quinolinate. Quinolinate + 2 H2O + Orthophosphate <=> Iminoaspartate + Glycerone phosphate (R04292, EC 2.5.1.72). Catalysed by quinolinate synthase: nadA (NBZ79_02930).
(3) Quinolinate <=> Nicotinate D-ribonucleotide. Nicotinate D-ribonucleotide + Diphosphate + CO2 <=> Quinolinate + 5-Phospho-alpha-D-ribose 1-diphosphate (R03348, EC 2.4.2.19). Catalysed by nicotinate-nucleotide pyrophosphorylase (carboxylating): nadC (NBZ79_02920).
(4) Nicotinate D-ribonucleotide <=> Deamino-NAD+. ATP + Nicotinate D-ribonucleotide <=> Diphosphate + Deamino-NAD+ (R03005, EC 2.7.7.18). Catalysed by nicotinate-nucleotide adenylyltransferase: nadD (NBZ79_01735).
(5) Deamino-NAD+ <=> NAD+. ATP + Deamino-NAD+ + Ammonia <=> AMP + Diphosphate + NAD+ (R00189, EC 6.3.1.5). Catalysed by NAD+ synthase: NBZ79_09670.

Reaction sequence 18
(1) Xanthine <=> Urate. Xanthine + NAD+ + H2O <=> Urate + NADH + H+ (R02103, EC 1.17.1.4). Catalysed by xanthine dehydrogenase small subunit: xdhA (NBZ79_04700); xanthine dehydrogenase large subunit: xdhB (NBZ79_04695).
(2) Urate <=> 5-Hydroxyisourate. Urate + NADH + H+ + Oxygen <=> 5-Hydroxyisourate + NAD+ + H2O (R09514, EC 1.14.13.113). Catalysed by FAD-dependent urate hydroxylase: NBZ79_14290.
(3) 5-Hydroxyisourate <=> 5-Hydroxy-2-oxo-4-ureido-2,5-dihydro-1H-imidazole-5-carboxylate. 5-Hydroxyisourate + H2O <=> 5-Hydroxy-2-oxo-4-ureido-2,5-dihydro-1H-imidazole-5-carboxylate (R06601, EC 3.5.2.17). Catalysed by 5-hydroxyisourate hydrolase: uraH (NBZ79_04710).
(4) 5-Hydroxy-2-oxo-4-ureido-2,5-dihydro-1H-imidazole-5-carboxylate <=> (S)-Allantoin. 5-Hydroxy-2-oxo-4-ureido-2,5-dihydro-1H-imidazole-5-carboxylate <=> (S)-Allantoin + CO2 (R06604, EC 4.1.1.97). Catalysed by 2-oxo-4-hydroxy-4-carboxy-5-ureidoimidazoline decarboxylase: uraD (NBZ79_04725).
(5) (S)-Allantoin <=> Allantoate. (S)-Allantoin + H2O <=> Allantoate (R02425, EC 3.5.2.5). Catalysed by allantoinase: puuE (NBZ79_04720).
(6) Allantoate <=> Urea. Allantoate + H2O <=> (S)-Ureidoglycolate + Urea (R02422, EC 3.5.3.4). Catalysed by allantoicase: alc (NBZ79_04730).

Reaction sequence 19
(1) UDP <=> dUDP. Reaction R02018 (NBZ79_07915, NBZ79_09780, NBZ79_18105, NBZ79_07920), as in step 7 of reaction sequence 10.
(2) dUDP <=> dUTP. Reaction R02331 (ndk), as in step 8 of reaction sequence 10.
(3) dUTP <=> dUMP. dUTP + H2O <=> dUMP + Diphosphate (R02100, EC 3.6.1.23). Catalysed by dUTP diphosphatase: dut (NBZ79_19505).
(4) dUMP <=> dTMP. dUMP + 5,10-Methylenetetrahydrofolate <=> Dihydrofolate + dTMP (R02101, EC 2.1.1.45). Catalysed by thymidylate synthase: NBZ79_15675.
(5) dTMP <=> dTDP. ATP + dTMP <=> ADP + dTDP (R02094, EC 2.7.4.9). Catalysed by dTMP kinase: tmk (NBZ79_10215).
(6) dTDP <=> dTTP. ATP + dTDP <=> ADP + dTTP (R02093, EC 2.7.4.6). Catalysed by nucleoside-diphosphate kinase: ndk.

Reaction sequence 20 (genes listed for only part of it)
(1) AMP <=> IMP. Reaction R00181. No gene is listed for this step.
(2) IMP <=> Inosine. IMP + H2O <=> Inosine + Orthophosphate (R01126, EC 3.1.3.5). Catalysed by 5'-nucleotidase: NBZ79_07600; 5'/3'-nucleotidase: surE (NBZ79_11890).
(3) From the substrate of step 1: AMP <=> Adenosine. AMP + H2O <=> Adenosine + Orthophosphate (R00183, EC 3.1.3.5). Catalysed by 5'-nucleotidase: NBZ79_07600; 5'/3'-nucleotidase: surE.
(4) Adenosine <=> Inosine. Adenosine + H2O <=> Inosine + Ammonia (R01560, EC 3.5.4.4). Catalysed by adenosine deaminase: add (NBZ79_04965); purine-nucleoside/S-methyl-5'-thioadenosine phosphorylase / adenosine deaminase: pgeF (NBZ79_05130).
(5) Inosine <=> Hypoxanthine. Inosine + Orthophosphate <=> Hypoxanthine + alpha-D-Ribose 1-phosphate (R01863, EC 2.4.2.1). Catalysed by purine-nucleoside phosphorylase: NBZ79_04990; purine-nucleoside/S-methyl-5'-thioadenosine phosphorylase / adenosine deaminase: pgeF.
(6) Hypoxanthine <=> Xanthine. Hypoxanthine + NAD+ + H2O <=> Xanthine + NADH + H+ (R01768, EC 1.17.1.4). Catalysed by xanthine dehydrogenase small subunit: xdhA; xanthine dehydrogenase large subunit: xdhB.
(7) Xanthine <=> Urate. Reaction R02103 (xdhA, xdhB), as in step 1 of reaction sequence 18.

Reaction sequence 21
(1) L-Glutamate <=> 4-Aminobutanoate. L-Glutamate <=> 4-Aminobutanoate + CO2 (R00261, EC 4.1.1.15). Catalysed by glutamate decarboxylase: NBZ79_02655.
(2) 4-Aminobutanoate <=> Succinate semialdehyde. 4-Aminobutanoate + 2-Oxoglutarate <=> Succinate semialdehyde + L-Glutamate (R01648, EC 2.6.1.19). Catalysed by 4-aminobutyrate aminotransferase: NBZ79_01225, NBZ79_17760. Alternatively: 4-Aminobutanoate + Pyruvate <=> Succinate semialdehyde + L-Alanine (R10178, EC 2.6.1.96). Catalysed by 4-aminobutyrate---pyruvate transaminase: NBZ79_07080.
(3) Succinate semialdehyde <=> Succinate. Succinate semialdehyde + NAD+ + H2O <=> Succinate + NADH + H+ (R00713, EC 1.2.1.16). Catalysed by succinate-semialdehyde dehydrogenase / glutarate-semialdehyde dehydrogenase: NBZ79_09645, NBZ79_16750, NBZ79_17765. Alternatively: Succinate semialdehyde + NADP+ + H2O <=> Succinate + NADPH + H+ (R00714, EC 1.2.1.16, 1.2.1.79). Catalysed by succinate-semialdehyde dehydrogenase / glutarate-semialdehyde dehydrogenase: NBZ79_09645, NBZ79_16750, NBZ79_17765.

Reaction sequence 22
(1) IMP <=> Xanthosine 5'-phosphate. IMP + NAD+ + H2O <=> Xanthosine 5'-phosphate + NADH + H+ (R01130, EC 1.1.1.205). Catalysed by IMP dehydrogenase: guaB (NBZ79_12615).
(2) Xanthosine 5'-phosphate <=> GMP. ATP + Xanthosine 5'-phosphate + Ammonia <=> AMP + Diphosphate + GMP (R01230, EC 6.3.5.2). Catalysed by GMP synthase (glutamine-hydrolysing): guaA (NBZ79_12600), NBZ79_16855. Alternatively: ATP + Xanthosine 5'-phosphate + L-Glutamine + H2O <=> AMP + Diphosphate + GMP + L-Glutamate (R01231, EC 6.3.5.2). Catalysed by GMP synthase (glutamine-hydrolysing): guaA, NBZ79_16855.
(3) GMP <=> GDP. ATP + GMP <=> ADP + GDP (R00332, EC 2.7.4.8). Catalysed by guanylate kinase: gmk (NBZ79_12440).
(4) GDP <=> GTP. ATP + GDP <=> ADP + GTP (R00330, EC 2.7.4.6). Catalysed by nucleoside-diphosphate kinase: ndk.

Reaction sequence 23
(1) UMP <=> UDP. ATP + UMP <=> ADP + UDP (R00158, EC 2.7.4.22). Catalysed by uridylate kinase: pyrH (NBZ79_10505).
(2) UDP <=> UTP. ATP + UDP <=> ADP + UTP (R00156, EC 2.7.4.6). Catalysed by nucleoside-diphosphate kinase: ndk.
(3) UTP <=> CTP. ATP + UTP + Ammonia <=> ADP + Orthophosphate + CTP (R00571, EC 6.3.4.2). Catalysed by CTP synthase: NBZ79_10365. Alternatively: ATP + UTP + L-Glutamine + H2O <=> ADP + Orthophosphate + CTP + L-Glutamate (R00573, EC 6.3.4.2). Catalysed by CTP synthase: NBZ79_10365.
(4) CTP <=> CDP. ATP + CDP <=> ADP + CTP (R00570, EC 2.7.4.6). Catalysed by nucleoside-diphosphate kinase: ndk.

Reaction sequence 24
(1) Sedoheptulose 7-phosphate <=> D-glycero-beta-D-manno-Heptose 7-phosphate (R05645, EC 5.3.1.28). Catalysed by D-sedoheptulose 7-phosphate isomerase: NBZ79_00090, NBZ79_14035.
(2) D-glycero-beta-D-manno-Heptose 7-phosphate <=> D-glycero-beta-D-manno-Heptose 1,7-bisphosphate. ATP + D-glycero-beta-D-manno-Heptose 7-phosphate <=> ADP + D-glycero-beta-D-manno-Heptose 1,7-bisphosphate (R05646, EC 2.7.1.167). Catalysed by D-beta-D-heptose 7-phosphate kinase / D-beta-D-heptose 1-phosphate adenosyltransferase: rfaE1 (NBZ79_00095).
(3) D-glycero-beta-D-manno-Heptose 1,7-bisphosphate <=> D-glycero-beta-D-manno-Heptose 1-phosphate. D-glycero-beta-D-manno-Heptose 1,7-bisphosphate + H2O <=> D-glycero-beta-D-manno-Heptose 1-phosphate + Orthophosphate (R05647, EC 3.1.3.82). Catalysed by D-glycero-D-manno-heptose 1,7-bisphosphate phosphatase: NBZ79_18090.
(4) D-glycero-beta-D-manno-Heptose 1-phosphate <=> ADP-D-glycero-beta-D-manno-heptose. ATP + D-glycero-beta-D-manno-Heptose 1-phosphate <=> Diphosphate + ADP-D-glycero-beta-D-manno-heptose (R05644, EC 2.7.7.70). Catalysed by D-beta-D-heptose 7-phosphate kinase / D-beta-D-heptose 1-phosphate adenosyltransferase: rfaE1.
(5) ADP-D-glycero-beta-D-manno-heptose <=> ADP-L-glycero-beta-D-manno-heptose (R05176, EC 5.1.3.20). Catalysed by ADP-L-glycero-D-manno-heptose 6-epimerase: rfaD (NBZ79_00100).

Reaction sequence 25
(1) L-Histidine <=> Urocanate. L-Histidine <=> Urocanate + Ammonia (R01168, EC 4.3.1.3). Catalysed by histidine ammonia-lyase: hutH (NBZ79_08330).
(2) Urocanate <=> 4-Imidazolone-5-propanoate. 4-Imidazolone-5-propanoate <=> Urocanate + H2O (R02914, EC 4.2.1.49). Catalysed by urocanate hydratase: NBZ79_08320.
(3) 4-Imidazolone-5-propanoate <=> N-Formimino-L-glutamate. 4-Imidazolone-5-propanoate + H2O <=> N-Formimino-L-glutamate (R02288, EC 3.5.2.7). Catalysed by imidazolonepropionase: hutI (NBZ79_08335).
(4) N-Formimino-L-glutamate <=> N-Formyl-L-glutamate. N-Formimino-L-glutamate + H2O <=> N-Formyl-L-glutamate + Ammonia (R02286, EC 3.5.3.13). Catalysed by formimidoylglutamate deiminase: NBZ79_08340.
(5) N-Formyl-L-glutamate <=> L-Glutamate. N-Formyl-L-glutamate + H2O <=> Formate + L-Glutamate (R00525, EC 3.5.1.68). Catalysed by N-formylglutamate deformylase: hutG (NBZ79_08325).

Reaction sequence 26
(1) D-Fructose 6-phosphate + D-Glyceraldehyde 3-phosphate <=> D-Erythrose 4-phosphate + D-Xylulose 5-phosphate (R01067, EC 2.2.1.1). Catalysed by transketolase: tkt (NBZ79_06815).
(2) D-Erythrose 4-phosphate + D-Fructose 6-phosphate <=> Sedoheptulose 7-phosphate + D-Glyceraldehyde 3-phosphate. Sedoheptulose 7-phosphate + D-Glyceraldehyde 3-phosphate <=> D-Erythrose 4-phosphate + D-Fructose 6-phosphate (R08575, EC 2.2.1.2). Catalysed by transaldolase: fsa (NBZ79_01655).
(3) Sedoheptulose 7-phosphate + D-Glyceraldehyde 3-phosphate <=> D-Ribose 5-phosphate + D-Xylulose 5-phosphate (R01641, EC 2.2.1.1). Catalysed by transketolase: tkt.
(4) D-Xylulose 5-phosphate <=> D-Ribulose 5-phosphate. D-Ribulose 5-phosphate <=> D-Xylulose 5-phosphate (R01529, EC 5.1.3.1). Catalysed by ribulose-phosphate 3-epimerase: rpe (NBZ79_19195).
(5) D-Ribulose 5-phosphate <=> D-Ribose 5-phosphate. D-Ribose 5-phosphate <=> D-Ribulose 5-phosphate (R01056, EC 5.3.1.6). Catalysed by ribose 5-phosphate isomerase A: rpiA (NBZ79_19130).

Reaction sequence 27
(1) Pantothenate <=> D-4'-Phosphopantothenate. ATP + Pantothenate <=> ADP + D-4'-Phosphopantothenate (R03018, EC 2.7.1.33). Catalysed by type III pantothenate kinase: NBZ79_10555.
(2) D-4'-Phosphopantothenate <=> (R)-4'-Phosphopantothenoyl-L-cysteine. CTP + D-4'-Phosphopantothenate + L-Cysteine <=> CMP + Diphosphate + (R)-4'-Phosphopantothenoyl-L-cysteine (R04231, EC 6.3.2.5). Catalysed by phosphopantothenoylcysteine decarboxylase / phosphopantothenate---cysteine ligase: coaBC (NBZ79_19510).
(3) (R)-4'-Phosphopantothenoyl-L-cysteine <=> Pantetheine 4'-phosphate. (R)-4'-Phosphopantothenoyl-L-cysteine <=> Pantetheine 4'-phosphate + CO2 (R03269, EC 4.1.1.36). Catalysed by phosphopantothenoylcysteine decarboxylase / phosphopantothenate---cysteine ligase: coaBC.

This pathway is Metabolic pathways - Sneathiella marina.
KEGG pathway snea01100
